Pyrimidine catabolism in Lactobacillus plantarum 16
Subsystem of AGORA2 Lactobacillus plantarum 16, a genome-scale metabolic model of Lactobacillus plantarum 16, version 2.01. It holds 10 reactions and 10 genes.
Reactions are grouped by the subsystem they have in other AGORA2 strains.

- 2-Deoxy-5-hydroxymethylcytidine-5-diphosphate + ATP <-> 2-Deoxy-5-hydroxymethylcytidine-5-triphosphate + ADP in the cytoplasm. ATP:2-deoxy-5-hydroxymethylcytidine-5-diphosphate phosphotransferase, encoded by ndk.
- Cytidine + H2O + H+ -> Ammonium + Uridine in the cytoplasm. Cytidine Deaminase (EC 3.5.4.5), encoded by LP16_RS06145.
- phosphate + Uridine <-> alpha-D-Ribose 1-phosphate + uracil in the cytoplasm. Pyrimidine-Nucleoside Phosphorylase (Uracil) (EC 2.4.2.2, 2.4.2.3), encoded by LP16_RS00560.
- dCMP + H2O + H+ -> dUMP + Ammonium in the cytoplasm. dCMP deaminase irreversible, encoded by LP16_RS08305.
- Deoxycytidine + H2O + H+ -> Deoxyuridine + Ammonium in the cytoplasm. Deoxycytidine Deaminase (EC 3.5.4.5), encoded by LP16_RS06145.
- 5,6-dihydrouracil + H2O -> N-carbamoyl-beta-alaninate + H+ in the cytoplasm. Dihydropyrimidinase (5, 6-Dihydrouracil) (EC 3.5.2.2), encoded by LP16_RS09300.
- dUTP + H2O -> dUMP + H+ + Diphosphate in the cytoplasm. DUTP Diphosphatase (EC 3.6.1.-, 3.6.1.23, 3.6.1.9), encoded by LP16_RS02585 or LP16_RS13330 or WP_003645539.1.
- 5,6-dihydrouracil + NAD+ -> H+ + NADH + uracil in the cytoplasm. 5, 6-Dihydrouracil:NAD+ Oxidoreductase (EC 1.3.1.1), encoded by WP_003645966.1 or LP16_RS07895.
- H+ + NADH + Thymine -> 5,6-dihydrothymine + NAD+ in the cytoplasm. 5, 6-Dihydrothymine:NAD+ Oxidoreductase (EC 1.3.1.1), encoded by WP_003645966.1 or LP16_RS07895.
- 5,6-dihydrothymine + H2O -> 3-Ureidoisobutyrate + H+ in the cytoplasm. Dihydropyrimidinase (Dihydrothymine) (EC 3.5.2.2), encoded by LP16_RS09300.

Genes: ndk, LP16_RS06145, LP16_RS08305, LP16_RS09300, LP16_RS02585, LP16_RS13330, WP_003645539.1, LP16_RS00560, WP_003645966.1, LP16_RS07895